Porphyrin and chlorophyll metabolism in Gardnerella vaginalis
Subsystem of 2702.154 (emmamglass/Gardnerella_Pangenome), a genome-scale metabolic model of Gardnerella vaginalis. It holds 12 reactions and 12 genes.
The model file names no subsystems; reactions are grouped by the subsystem or pathway that their identifiers have in BiGG, VMH, KEGG or MetaCyc, so a group may be only a fragment of its pathway.
Gene identifiers with a prefix, such as ssan:NX02_18490, appear to be sequence matches in KEGG and can belong to other species.

- Mg + Protoporphyrin + H2O + ATP <=> Mg-protoporphyrin IX + ADP + Phosphate + 3 H+ in the cytosol. Magnesium-protoporphyrin IX chelatase (EC 6.6.1.1), encoded by ssan:NX02_18490 or mka:MK0192.
- Chlorophyllide + Reducedferredoxin + 2 H+ <=> 2-deacetyl-2-vinyl bacteriochlorophyllide a + Oxidizedferredoxin in the cytosol. 3-vinylbacteriochlorophyllide-a:ferredoxin oxidoreductase, encoded by paa:Paes_1535.
- 2-devinyl-2-hydroxyethylchlorophyllide a + 2 H+ + Reducedferredoxin <=> 3-Hydroxyethylbacteriochlorophyllide a + Oxidizedferredoxin in the cytosol. 3-hydroxyethylbacteriochlorophyllide-a:ferredoxin oxidoreductase, encoded by paa:Paes_1535.
- Mg-Protoporphyrin IX 13-monomethyl ester + H2O + A <=> 13(1)-Hydroxy-Mg-protoporphyrin IX 13-monomethyl ester + AH2 in the cytosol. rxn11665, encoded by cyj:Cyan7822_3999.
- 13(1)-Hydroxy-Mg-protoporphyrin IX 13-monomethyl ester + A <=> 13(1)-Oxo-Mg-protoporphyrin IX 13-monomethyl ester + AH2 in the cytosol. rxn11666, encoded by cyj:Cyan7822_3999.
- 13(1)-Oxo-Mg-protoporphyrin IX 13-monomethyl ester + A <=> Divinylprotochlorophyllide + AH2 in the cytosol. rxn11667, encoded by cyj:Cyan7822_3999.
- CoproporphyrinogenIII + 2 S-Adenosyl-L-methionine <=> ProtoporphyrinogenIX + 2 5'-Deoxyadenosine + 2 CO2 + 2 L-Methionine in the cytosol. Coproporphyrinogen-Iii:S-Adenosyl-L-Methionine Oxidoreductase(Decarboxylating) (EC 1.3.98.3, 1.3.99.22), encoded by dfo:Dform_00671.
- Cobalt-precorrin 5B + S-Adenosyl-L-methionine <=> Cobalt-precorrin 6 + S-Adenosyl-homocysteine + H+ in the cytosol. S-Adenosyl-L-Methionine:Cobalt-Precorrin-5B (C1)-Methyltransferase (EC 2.1.1.195), encoded by pth:PTH_0951 or fpra:CG447_11805.
- L-Glutamate1-semialdehyde <=> 5-Aminolevulinate in the cytosol. (S)-4-Amino-5-oxopentanoate 4,5-aminomutase (EC 5.4.3.8), encoded by ckp:ckrop_1905.
- Co2+ + Sirohydrochlorin <=> Cobalt-precorrin 2 + 2 H+ in the cytosol. Anaerobic Cobalt Chelatase (EC 4.99.1.3), encoded by kal:KALB_1452.
- Adenosyl cobyrinate diamide + 4 H2O + 4 ATP + 4 L-Glutamine <=> Adenosylcobyric acid + 4 ADP + 4 Phosphate + 4 L-Glutamate + 4 H+ in the cytosol. adenosylcobyric acid synthase (glutamine-hydrolysing) (EC 6.3.5.10), encoded by fpra:CG447_11875.
- tRNA-Glu + ATP + L-Glutamate <=> L-Glutamyl-tRNA-Glu + PPi + AMP + H+ in the cytosol. Glutamate--Trna Ligase (EC 6.1.1.17, 6.1.1.24), encoded by gvh:HMPREF9231_0209 or bast:BAST_1520.